cis-vaccenate biosynthesis in an organism or community that the file does not name
Subsystem of ecoli_k12_genome (kshitijtandon/fisabio-gapseq-workshop), a genome-scale metabolic model of an organism or community that the file does not name. It holds 52 reactions and 12 genes.

- H+ + NADH + (2E)-Dodecenoyl-[acp] => NAD + Dodecanoyl-ACP in the cytosol. Dodecanoyl-[acyl-carrier protein]:malonyl-CoA C-acyltransferase(decarboxylating, oxoacyl- and enoyl-reducing) (EC 1.3.1.9), encoded by NP_414579.4 or NP_415804.1 or NP_416216.5 or NP_416319.1.
- H+ + Dodecanoyl-ACP + Malonyl-acyl-carrierprotein- => CO2 + 3-oxotetradecanoyl-acp + ACP in the cytosol. dodecanoyl-[acyl-carrier-protein]:malonyl-[acyl-carrier-protein] C-acyltransferase (decarboxylating) (EC 2.3.1.180), encoded by NP_414579.4 or NP_415609.1 or NP_415613.1 or NP_416216.5 or NP_416319.1 or NP_416826.1.
- NADP + HMA <=> H+ + NADPH + 3-oxotetradecanoyl-acp in the cytosol. (3R)-3-Hydroxytetradecanoyl-[acyl-carrier-protein]:NADP+ oxidoreductase (EC 1.1.1.100), encoded by NP_414579.4 or NP_415611.1 or NP_416216.5 or NP_416319.1.
- H2O + Dodecanoyl-ACP => H+ + ACP + ddca in the cytosol. Dodecanoyl-[acyl-carrier-protein] hydrolase (EC 3.1.2.14), encoded by NP_415027.1 or NP_417926.1.
- (R)-3-Hydroxybutanoyl-[acyl-carrier protein] => H2O + But-2-enoyl-[acyl-carrier protein] in the cytosol. (3R)-3-Hydroxybutanoyl-[acyl-carrier-protein] hydro-lyase (EC 4.2.1.59, 4.2.1.58, 4.2.1.60, 4.2.1.61), encoded by NP_414722.1 or NP_415474.1.
- H+ + NADH + But-2-enoyl-[acyl-carrier protein] => NAD + Butyryl-ACP in the cytosol. Butyryl-[acyl-carrier protein]:malonyl-CoA C-acyltransferase(decarboxylating, oxoacyl- and enoyl-reducing) (EC 1.3.1.9), encoded by NP_414579.4 or NP_415804.1 or NP_416216.5 or NP_416319.1.
- H+ + Butyryl-ACP + Malonyl-acyl-carrierprotein- => CO2 + 3-Oxohexanoyl-[acp] + ACP in the cytosol. butyryl-[acyl-carrier protein]:malonyl-[acyl-carrier-protein] C-acyltransferase (decarboxylating) (EC 2.3.1.180), encoded by NP_414579.4 or NP_415609.1 or NP_415613.1 or NP_416216.5 or NP_416319.1 or NP_416826.1.
- NADP + D-3-Hydroxyhexanoyl-[acp] <=> H+ + NADPH + 3-Oxohexanoyl-[acp] in the cytosol. (3R)-3-Hydroxyhexanoyl-[acyl-carrier-protein]:NADP+ oxidoreductase (EC 1.1.1.100), encoded by NP_414579.4 or NP_415611.1 or NP_416216.5 or NP_416319.1.
- (R)-3-Hydroxyacyl-[acyl-carrier protein] <=> H2O + But-2-enoyl-[acyl-carrier protein] in the cytosol. 3-hydroxyacyl-[acyl-carrier-protein] dehydratase (n-C4:0) (EC 4.2.1.59, 4.2.1.58, 4.2.1.60, 4.2.1.61), encoded by NP_414722.1 or NP_415474.1.
- D-3-Hydroxyhexanoyl-[acp] <=> H2O + (2E)-Hexenoyl-[acp] in the cytosol. (3R)-3-Hydroxybutanoyl-[acyl-carrier-protein] hydro-lyase (EC 4.2.1.59, 4.2.1.58, 4.2.1.60, 4.2.1.61), encoded by NP_414579.4 or NP_414722.1 or NP_415474.1 or NP_416216.5 or NP_416319.1.
- H+ + NADH + (2E)-Hexenoyl-[acp] => NAD + Hexanoyl-ACP in the cytosol. Hexanoyl-[acyl-carrier protein]:malonyl-CoA C-acyltransferase(decarboxylating, oxoacyl- and enoyl-reducing) (EC 1.3.1.9), encoded by NP_414579.4 or NP_415804.1 or NP_416216.5 or NP_416319.1.
- H+ + Hexanoyl-ACP + Malonyl-acyl-carrierprotein- => CO2 + 3-oxooctanoyl-acp + ACP in the cytosol. hexanoyl-[acyl-carrier protein]:malonyl-[acyl-carrier-protein] C-acyltransferase (decarboxylating) (EC 2.3.1.180), encoded by NP_414579.4 or NP_415609.1 or NP_415613.1 or NP_416216.5 or NP_416319.1 or NP_416826.1.
- NADP + (R)-3-Hydroxyoctanoyl-[acyl-carrier protein] <=> H+ + NADPH + 3-oxooctanoyl-acp in the cytosol. (3R)-3-Hydroxyoctanoyl-[acyl-carrier-protein]:NADP+ oxidoreductase (EC 1.1.1.100), encoded by NP_414579.4 or NP_415611.1 or NP_416216.5 or NP_416319.1.
- R-3-hydroxypalmitoyl-acyl-carrierprotein- <=> H2O + (2E)-Hexadecenoyl-[acp] in the cytosol. (3R)-3-Hydroxypalmitoyl-[acyl-carrier-protein] hydro-lyase (EC 4.2.1.59, 4.2.1.58, 4.2.1.60, 4.2.1.61), encoded by NP_414579.4 or NP_414722.1 or NP_415474.1 or NP_416216.5 or NP_416319.1.
- H+ + NADH + (2E)-Hexadecenoyl-[acp] => NAD + hexadecanoyl-acp in the cytosol. Hexadecanoyl-[acyl-carrier protein]:malonyl-CoA C-acyltransferase(decarboxylating, oxoacyl- and enoyl-reducing) (EC 1.3.1.9), encoded by NP_414579.4 or NP_415804.1 or NP_416216.5 or NP_416319.1.
- H+ + NADH + (2E)-Hexadecenoyl-[acp] => NAD + Palmitoyl-ACP in the cytosol. trans hexadecenoyl-[acp] reductase (EC 1.3.1.9), encoded by NP_415804.1.
- (R)-3-Hydroxyoctanoyl-[acyl-carrier protein] => H2O + (2E)-Octenoyl-[acp] in the cytosol. (3R)-3-Hydroxybutanoyl-[acyl-carrier-protein] hydro-lyase (EC 4.2.1.59, 4.2.1.58, 4.2.1.60, 4.2.1.61), encoded by NP_414579.4 or NP_414722.1 or NP_415474.1 or NP_416216.5 or NP_416319.1.
- H+ + NADH + (2E)-Octenoyl-[acp] => NAD + Octanoyl-ACP in the cytosol. Octanoyl-[acyl-carrier protein]:malonyl-CoA C-acyltransferase(decarboxylating, oxoacyl- and enoyl-reducing) (EC 1.3.1.9), encoded by NP_414579.4 or NP_415804.1 or NP_416216.5 or NP_416319.1.
- H+ + Octanoyl-ACP + Malonyl-acyl-carrierprotein- => CO2 + 3-oxodecanoyl-acp + ACP in the cytosol. Octanoyl-[acyl-carrier protein]:malonyl-[acyl-carrier-protein] C-acyltransferase (decarboxylating) (EC 2.3.1.180), encoded by NP_414579.4 or NP_415609.1 or NP_415613.1 or NP_416216.5 or NP_416319.1 or NP_416826.1.
- H+ + NADPH + 3-oxodecanoyl-acp => NADP + (R)-3-Hydroxydecanoyl-[acyl-carrier protein] in the cytosol. (3R)-3-Hydroxydecanoyl-[acyl-carrier-protein]:NADP+ oxidoreductase (EC 1.1.1.100), encoded by NP_414579.4 or NP_415611.1 or NP_416216.5 or NP_416319.1.
- (R)-3-Hydroxydecanoyl-[acyl-carrier protein] <=> H2O + (2E)-Decenoyl-[acp] in the cytosol. (3R)-3-Hydroxybutanoyl-[acyl-carrier-protein] hydro-lyase (EC 4.2.1.59, 4.2.1.58, 4.2.1.60, 4.2.1.61), encoded by NP_414579.4 or NP_414722.1 or NP_415474.1 or NP_416216.5 or NP_416319.1.
- H+ + NADH + (2E)-Decenoyl-[acp] => NAD + Decanoyl-ACP in the cytosol. Decanoyl-[acyl-carrier protein]:malonyl-CoA C-acyltransferase(decarboxylating, oxoacyl- and enoyl-reducing) (EC 1.3.1.9), encoded by NP_414579.4 or NP_415804.1 or NP_416216.5 or NP_416319.1.
- H+ + Decanoyl-ACP + Malonyl-acyl-carrierprotein- => CO2 + 3-oxododecanoyl-acp + ACP in the cytosol. Decanoyl-[acyl-carrier protein]:malonyl-[acyl-carrier-protein] C-acyltransferase (decarboxylating) (EC 2.3.1.180), encoded by NP_414579.4 or NP_415609.1 or NP_415613.1 or NP_416216.5 or NP_416319.1 or NP_416826.1.
- NADP + D-3-Hydroxydodecanoyl-[acp] <=> H+ + NADPH + 3-oxododecanoyl-acp in the cytosol. (3R)-3-Hydroxydodecanoyl-[acyl-carrier-protein]:NADP+ oxidoreductase (EC 1.1.1.100), encoded by NP_414579.4 or NP_415611.1 or NP_416216.5 or NP_416319.1.
- H2O + Decanoyl-ACP => H+ + ACP + Decanoate in the cytosol. fatty-acyl-ACP hydrolase (EC 3.1.2.14), encoded by NP_415027.1.
- H2O + Octanoyl-ACP => H+ + ACP + octanoate in the cytosol. fatty-acyl-ACP hydrolase (EC 3.1.2.14), encoded by NP_415027.1.
- HMA <=> H2O + (2E)-Tetradecenoyl-[acp] in the cytosol. (3R)-3-Hydroxypalmitoyl-[acyl-carrier-protein] hydro-lyase (EC 4.2.1.59, 4.2.1.58, 4.2.1.60, 4.2.1.61), encoded by NP_414579.4 or NP_414722.1 or NP_415474.1 or NP_416216.5 or NP_416319.1.
- H+ + NADH + (2E)-Tetradecenoyl-[acp] => NAD + Myristoyl-ACP in the cytosol. Tetradecanoyl-[acyl-carrier protein]:malonyl-CoA C-acyltransferase(decarboxylating, oxoacyl- and enoyl-reducing) (EC 1.3.1.9), encoded by NP_414579.4 or NP_415804.1 or NP_416216.5 or NP_416319.1.
- H+ + Myristoyl-ACP + Malonyl-acyl-carrierprotein- => CO2 + 3-oxohexadecanoyl-acp + ACP in the cytosol. Tetradecanoyl-[acyl-carrier protein]:malonyl-[acyl-carrier-protein] C-acyltransferase (decarboxylating) (EC 2.3.1.180), encoded by NP_414579.4 or NP_415609.1 or NP_415613.1 or NP_416216.5 or NP_416319.1 or NP_416826.1.
- NADP + R-3-hydroxypalmitoyl-acyl-carrierprotein- <=> H+ + NADPH + 3-oxohexadecanoyl-acp in the cytosol. (3R)-3-Hydroxypalmitoyl-[acyl-carrier-protein]:NADP+ oxidoreductase (EC 1.1.1.100), encoded by NP_414579.4 or NP_415611.1 or NP_416216.5 or NP_416319.1.
- H2O + Myristoyl-ACP => H+ + ACP + Myristic acid in the cytosol. fatty-acyl-ACP hydrolase (EC 3.1.2.14), encoded by NP_415027.1.
- NADP + (R)-3-Hydroxybutanoyl-[acyl-carrier protein] <=> H+ + NADPH + Acetoacetyl-ACP in the cytosol. (3R)-3-Hydroxybutanoyl-[acyl-carrier protein]:NADP+ oxidoreductase (EC 1.1.1.100), encoded by NP_414579.4 or NP_415611.1 or NP_416216.5 or NP_416319.1.
- H+ + Malonyl-acyl-carrierprotein- + Acetyl-ACP => CO2 + Acetoacetyl-ACP + ACP in the cytosol. Acyl-[acyl-carrier-protein]:malonyl-[acyl-carrier-protein] C-acyltransferase (decarboxylating) (EC 2.3.1.180), encoded by NP_414579.4 or NP_415609.1 or NP_415613.1 or NP_416216.5 or NP_416319.1 or NP_416826.1.
- H+ + NADH + trans-2,3-Dehydroacyl-[acyl-carrier protein] => NAD + Acyl-[acyl-carrier protein] in the cytosol. acyl-[acyl-carrier-protein]:NAD+ oxidoreductase (EC 1.3.1.9), encoded by NP_415804.1.
- R-3-hydroxypalmitoyl-acyl-carrierprotein- <=> H2O + 2-Hexadecenoyl-[acyl-carrier protein] in the cytosol. (3R)-3-Hydroxypalmitoyl-[acyl-carrier protein] hydro-lyase (EC 4.2.1.59, 4.2.1.58, 4.2.1.60, 4.2.1.61), encoded by NP_414722.1 or NP_415474.1.
- H+ + NADH + (2E)-Octadecenoyl-[acp] => NAD + Stearoyl-[acyl-carrier protein] in the cytosol. rxn07579 (EC 1.3.1.9), encoded by NP_415804.1.
- H2O + Stearoyl-[acyl-carrier protein] => H+ + ACP + ocdca in the cytosol. RXN-9548 (EC 3.1.2.14), encoded by NP_415027.1.
- H+ + NADPH + 3-oxo-cis-dodec-5-enoyl-[acyl-carrier protein] <=> NADP + (R)-3-hydroxy-cis-dodec-5-enoyl-[acyl-carrier protein] in the cytosol. 3-oxoacyl-[acyl-carrier-protein] reductase (n-C12:1) (EC 1.1.1.100), encoded by NP_415611.1.
- (R)-3-hydroxy-cis-dodec-5-enoyl-[acyl-carrier protein] => H2O + trans-3-cis-5-dodecenoyl-[acyl-carrier protein] in the cytosol. 3-hydroxyacyl-[acyl-carrier-protein] dehydratase (n-C12:1) (EC 4.2.1.59, 4.2.1.58, 4.2.1.60, 4.2.1.61), encoded by NP_414722.1 or NP_415474.1.
- H+ + NADH + trans-3-cis-5-dodecenoyl-[acyl-carrier protein] <=> NAD + cis-dodec-5-enoyl-[acyl-carrier protein] in the cytosol. enoyl-[acyl-carrier-protein] reductase (NADH) (n-C12:1) (EC 1.3.1.9), encoded by NP_415804.1.
- H+ + NADPH + 3-oxo-cis-myristol-7-eoyl-[acyl-carrier protein] <=> NADP + (R)-3-hydroxy-cis-myristol-7-eoyl-[acyl-carrier protein] in the cytosol. 3-oxoacyl-[acyl-carrier-protein] reductase (n-C14:1) (EC 1.1.1.100), encoded by NP_415611.1.
- (R)-3-hydroxy-cis-myristol-7-eoyl-[acyl-carrier protein] => H2O + trans-3-cis-7-myristoleoyl-[acyl-carrier protein] in the cytosol. 3-hydroxyacyl-[acyl-carrier-protein] dehydratase (n-C14:1) (EC 4.2.1.59, 4.2.1.58, 4.2.1.60, 4.2.1.61), encoded by NP_414722.1 or NP_415474.1.
- H+ + NADH + trans-3-cis-7-myristoleoyl-[acyl-carrier protein] <=> NAD + Tetradecenoyl-ACP in the cytosol. enoyl-[acyl-carrier-protein] reductase (NADH) (n-C14:1) (EC 1.3.1.9), encoded by NP_415804.1.
- H+ + NADPH + 3-oxo-cis-palm-9-eoyl-[acyl-carrier protein] <=> NADP + (R)-3-hydroxy-cis-palm-9-eoyl-[acyl-carrier protein] in the cytosol. 3-oxoacyl-[acyl-carrier-protein] reductase (n-C16:1) (EC 1.1.1.100), encoded by NP_415611.1.
- (R)-3-hydroxy-cis-palm-9-eoyl-[acyl-carrier protein] => H2O + trans-3-cis-9-palmitoleoyl-[acyl-carrier protein] in the cytosol. 3-hydroxyacyl-[acyl-carrier-protein] dehydratase (n-C16:1) (EC 4.2.1.59, 4.2.1.58, 4.2.1.60, 4.2.1.61), encoded by NP_414722.1 or NP_415474.1.
- H+ + NADH + trans-3-cis-9-palmitoleoyl-[acyl-carrier protein] <=> NAD + Hexadecenoyl-ACP in the cytosol. enoyl-[acyl-carrier-protein] reductase (NADH) (n-C16:1) (EC 1.3.1.9), encoded by NP_415804.1.
- H+ + NADPH + 3-Oxooctadecanoyl-[acyl-carrier protein] <=> NADP + R-3-Hydroxyoctadecanoyl-acyl-carrierprotein- in the cytosol. 3-oxoacyl-[acyl-carrier-protein] reductase (n-C18:0) (EC 1.1.1.100), encoded by NP_415611.1.
- R-3-Hydroxyoctadecanoyl-acyl-carrierprotein- => H2O + trans-octadec-2-enoyl-[acyl-carrier protein] in the cytosol. 3-hydroxyacyl-[acyl-carrier-protein] dehydratase (n-C18:0) (EC 4.2.1.59, 4.2.1.58, 4.2.1.60, 4.2.1.61), encoded by NP_414722.1 or NP_415474.1.
- H+ + NADPH + 3-oxo-cis-vacc-11-enoyl-[acyl-carrier protein] <=> NADP + (R)-3-hydroxy-cis-vacc-11-enoyl-[acyl-carrier protein] in the cytosol. 3-oxoacyl-[acyl-carrier-protein] reductase (n-C18:1) (EC 1.1.1.100), encoded by NP_415611.1.
- (R)-3-hydroxy-cis-vacc-11-enoyl-[acyl-carrier protein] => H2O + trans-3-cis-11-vacceoyl-[acyl-carrier protein] in the cytosol. 3-hydroxyacyl-[acyl-carrier-protein] dehydratase (n-C18:1) (EC 4.2.1.59, 4.2.1.58, 4.2.1.60, 4.2.1.61), encoded by NP_414722.1 or NP_415474.1.
- H+ + NADH + trans-3-cis-11-vacceoyl-[acyl-carrier protein] <=> NAD + Octadecenoyl-ACP in the cytosol. enoyl-[acyl-carrier-protein] reductase (NADH) (n-C18:1) (EC 1.3.1.9), encoded by NP_415804.1.
- H2O + Octadecanoyl-ACP => H+ + ACP + ocdca in the cytosol. fatty-acyl-ACP hydrolase (EC 3.1.2.14), encoded by NP_415027.1.

Genes: NP_414579.4, NP_415804.1, NP_416216.5, NP_416319.1, NP_414722.1, NP_415474.1, NP_415611.1, NP_415609.1, NP_415613.1, NP_416826.1, NP_415027.1, NP_417926.1